One subsystem of LPL_RA4 (Devlin-Moyer/macaw), a genome-scale metabolic model of Lactiplantibacillus plantarum WCFS1: 3 reactions and 6 genes.

reaction | equation | compartment | EC | gene rule | PMID
alanine racemase | L-Alanine <=> D-Alanine | system | 5.1.1.1 | lp_0523 | -
D-alanine:D-alanine ligase (ADP-forming) | ATP + 2 D-Alanine <=> ADP + Orthophosphate + D-Alanyl-D-alanine | system | 6.3.2.4 | lp_2345 | -
D-Alanine:poly(ribitol phosphate) ligase (AMP-forming) | ATP + D-Alanine + Poly(ribitol phosphate) => Diphosphate + AMP + O-D-Alanyl-poly(ribitol phosphate) | system | 6.1.1.13 | lp_0578 or lp_2019 or lp_2017 or lp_1406 | -

Subsystem: D-Alanine metabolism